L-valine biosynthesis in an organism or community that the file does not name
Subsystem of Cecum.out.p_ctg.gfa.seq.fa.len.linear.fa.bin.684 (ParkinsonLab/ChickenGIT_modeling), a genome-scale metabolic model of an organism or community that the file does not name. It holds 21 reactions and 4 genes.

- 2-Oxoglutarate + L-Leucine <-> L-Glutamate + 4MOP in the cytosol. L-Leucine:2-oxoglutarate aminotransferase (EC 2.6.1.42), encoded by sequence_4_25198_26199.
- 2-Oxoglutarate + L-Valine <-> L-Glutamate + 3-Methyl-2-oxobutanoate in the cytosol. L-Valine:2-oxoglutarate aminotransferase (EC 2.6.1.42), encoded by sequence_4_25198_26199.
- 2-Oxoglutarate + L-Isoleucine <-> L-Glutamate + 3MOP in the cytosol. L-Isoleucine:2-oxoglutarate aminotransferase (EC 2.6.1.42), encoded by sequence_4_25198_26199.
- NADP + (2R)-2,3-dihydroxy-3-methylbutanoate <-> H+ + NADPH + (2S)-2-hydroxy-2-methyl-3-oxobutanoate in the cytosol. (R)-2,3-Dihydroxy-3-methylbutanoate:NADP+ oxidoreductase (isomerizing) (EC 1.1.1.86, 1.1.1.89), no gene assigned.
- TPP + (2S)-2-hydroxy-2-methyl-3-oxobutanoate <-> Pyruvate + 2-Hydroxyethyl-ThPP in the cytosol. (S)-2-Acetolactate pyruvate-lyase (carboxylating) (EC 2.2.1.6, 4.1.3.18), encoded by sequence_1_91242_92918 or sequence_4_22836_24095.
- H+ + 2 Pyruvate -> CO2 + ALCTT in the cytosol. pyruvate:pyruvate acetaldehydetransferase (decarboxylating) (EC 2.2.1.6, 4.1.3.18), encoded by sequence_1_91242_92918 or sequence_4_22836_24095.
- ALCTT + TPP <-> Pyruvate + 2-Hydroxyethyl-ThPP in the cytosol. 2-Acetolactate pyruvate-lyase (carboxylating) (EC 2.2.1.6, 4.1.3.18), encoded by sequence_1_91242_92918 or sequence_4_22836_24095.
- H+ + Pyruvate + TPP -> CO2 + 2-Hydroxyethyl-ThPP in the cytosol. pyruvate:thiamin diphosphate acetaldehydetransferase (decarboxylating) (EC 2.2.1.6, 4.1.3.18), encoded by sequence_1_91242_92918 or sequence_4_22836_24095.
- 2-Hydroxyethyl-ThPP + 2-Oxobutyrate <-> TPP + 2-Aceto-2-hydroxybutanoate in the cytosol. (S)-2-Aceto-2-hydroxybutanoate pyruvate-lyase (carboxylating) (EC 2.2.1.6, 4.1.3.18), encoded by sequence_1_91242_92918 or sequence_4_22836_24095.
- 2-Aceto-2-hydroxybutanoate <-> (R)-3-Hydroxy-3-methyl-2-oxopentanoate in the cytosol. (S)-2-Aceto-2-hydroxybutanoate:NADP+ oxidoreductase (isomerizing) (EC 1.1.1.86, 1.1.1.89), no gene assigned.
- NADP + 2,3-Dihydroxy-3-methylvalerate <-> H+ + NADPH + (R)-3-Hydroxy-3-methyl-2-oxopentanoate in the cytosol. (R)-2,3-Dihydroxy-3-methylpentanoate:NADP+ oxidoreductase (isomerizing) (EC 1.1.1.86, 1.1.1.89), no gene assigned.
- H+ + NADPH + 2-Aceto-2-hydroxybutanoate <-> NADP + 2,3-Dihydroxy-3-methylvalerate in the cytosol. ketol-acid reductoisomerase (2-Acetolactate) (EC 1.1.1.86, 1.1.1.89), no gene assigned.
- 2,3-Dihydroxy-3-methylvalerate -> H2O + 3MOP in the cytosol. (R)-2,3-Dihydroxy-3-methylpentanoate hydro-lyase (EC 4.2.1.9), encoded by sequence_1_89554_91218.
- 2,3-Dihydroxy-3-methylvalerate -> H2O + (R)-2-Oxo-3-methylpentanoate in the cytosol. dihydroxy-acid dehydratase (2,3-dihydroxy-3-methylpentanoate) (EC 4.2.1.9), encoded by sequence_1_89554_91218.
- H+ + Pyruvate + 2-Oxobutyrate -> CO2 + 2-Aceto-2-hydroxybutanoate in the cytosol. pyruvate:2-oxobutanoate acetaldehydetransferase (decarboxylating) (EC 2.2.1.6, 4.1.3.18), encoded by sequence_1_91242_92918 or sequence_4_22836_24095.
- H+ + 2 Pyruvate -> CO2 + (2S)-2-hydroxy-2-methyl-3-oxobutanoate in the cytosol. pyruvate:pyruvate acetaldehydetransferase (decarboxylating) (EC 2.2.1.6, 4.1.3.18), encoded by sequence_1_91242_92918 or sequence_4_22836_24095.
- (2S)-2-hydroxy-2-methyl-3-oxobutanoate <-> 2-Oxo-3-hydroxyisovalerate in the cytosol. (S)-2-Acetolactate methylmutase (EC 1.1.1.86, 1.1.1.89), no gene assigned.
- NADP + 2,3-Dihydroxy-isovalerate <-> H+ + NADPH + 2-Oxo-3-hydroxyisovalerate in the cytosol. (R)-2,3-Dihydroxy-3-methylbutanoate:NADP+ oxidoreductase (isomerizing) (EC 1.1.1.86, 1.1.1.89), no gene assigned.
- H+ + ALCTT + NADPH -> NADP + 2,3-Dihydroxy-isovalerate in the cytosol. 2,3-Dihydroxy-3-methylbutanoate:NADP+ oxidoreductase (isomerizing) (EC 1.1.1.86, 1.1.1.89), no gene assigned.
- 2,3-Dihydroxy-isovalerate -> H2O + 3-Methyl-2-oxobutanoate in the cytosol. 2,3-Dihydroxy-3-methylbutanoate hydro-lyase (EC 4.2.1.9), encoded by sequence_1_89554_91218.
- (2R)-2,3-dihydroxy-3-methylbutanoate -> H2O + 3-Methyl-2-oxobutanoate in the cytosol. (R)-2,3-Dihydroxy-3-methylbutanoate hydro-lyase (EC 4.2.1.9), encoded by sequence_1_89554_91218.

Genes: sequence_1_91242_92918, sequence_4_22836_24095, sequence_4_25198_26199, sequence_1_89554_91218